KBase model GCF_001693675.1: D-Glutamine and D-glutamate metabolism
Organism: Streptomyces clavuligerus
3 reactions and 3 genes.
The model file names no subsystems; reactions are grouped by the subsystem or pathway that their identifiers have in BiGG, VMH, KEGG or MetaCyc, so a group may be only a fragment of its pathway.

1. UDP-N-acetylmuramate:L-alanine ligase (ADP-forming) (rxn02286_c0), EC 6.3.2.8
   ATP + L-Alanine + UDP-MurNAc -> ADP + Phosphate + H+ + UDP-N-acetylmuramoyl-L-alanine  (cytosol)
   Genes: BB341_RS04595
   KEGG R03193

2. UDP-N-acetylmuramoyl-L-alanine:D-glutamate ligase(ADP-forming) (rxn02008_c0), EC 6.3.2.9
   ATP + D-Glutamate + UDP-N-acetylmuramoyl-L-alanine -> ADP + Phosphate + H+ + UDP-N-acetylmuramoyl-L-alanyl-D-glutamate  (cytosol)
   Genes: BB341_RS21630
   KEGG R02783

3. glutamate racemase (rxn00193_c0), EC 5.1.1.3
   L-Glutamate <-> D-Glutamate  (cytosol)
   Genes: BB341_RS26445
   KEGG R00260